Pathway: Bacterial secretion system - Bacillus sp. RZ2MS9
KEGG pathway bacr03070
Organism: Bacillus sp. RZ2MS9 (Prokaryotes > Bacteria > Bacilli > Bacillus)
Derived from the reference map by orthology, which does not show that the pathway is active here.
Only part of this genome's gene assignments is listed here.
Class: Environmental Information Processing > Membrane transport

Gram-negative bacteria secrete a wide range of proteins whose functions include biogenesis of organelles, such as pilli and flagella, nutrient acquisition, virulence, and efflux of drugs and other toxins. Six distinct secretion systems have been shown to mediate protein export through the inner and outer membranes of Gram-negative bacteria. These pathways are highly conserved throughout the Gram-negative bacterial species. In Gram-positive bacteria, secreted proteins are commonly translocated across the single membrane by the Sec pathway or the two-arginine (Tat) pathway.

Genes:
  secE (BHV55_00595): preprotein translocase subunit SecE [K03073]
  secG (BHV55_25470): preprotein translocase subunit SecG [K03075]
  secY (BHV55_00770): preprotein translocase subunit SecY [K03076]
  secY (BHV55_13570): preprotein translocase subunit SecY [K03076]
  ftsY (BHV55_19275): fused signal recognition particle receptor [K03110]
  yajC (BHV55_22125): preprotein translocase subunit YajC [K03210]
